MetaCyc:TCA cycle II (plants and fungi) in Arabidopsis thaliana
Subsystem of Model Exported from COBRA Toolbox (emilpaulitz/PCM), a genome-scale metabolic model of Arabidopsis thaliana. It holds 5 reactions and 16 genes.

1. (S)-malate:NAD+ oxidoreductase (R00342), EC 1.1.1.37
   NAD+ + Malate ⇌ NADH + Oxaloacetate + H+, proton  (chloroplast)
   Genes: KIW84_041659 or KIW84_044187
   Rhea 21432, 21433; KEGG R00342; MetaNetX MNXR101439

2. acetyl-CoA:oxaloacetate C-acetyltransferase (thioester-hydrolysing) (R00351), EC 2.3.3.1, 2.3.3.3, 2.3.3.5, 2.3.3.16
   H2O, water + [FA0705] CoA 2:0 [Acetyl coenzyme A] + Oxaloacetate → CoA + H+, proton + Citrate  (chloroplast)
   Rhea 16845, 16846; KEGG R00351; MetaNetX MNXR190844

3. citrate hydro-lyase (cis-aconitate-forming) (R01325), EC 4.2.1.3
   Citrate ⇌ H2O, water + cis-Aconitate  (chloroplast)
   Genes: KIW84_057354 or KIW84_075410 or lcl_JAMSHJ010000002.1_prot_KAI5438690.1_6185 or lcl_JAMSHJ010000004.1_prot_KAI5421991.1_7667 or lcl_JAMSHJ010000004.1_prot_KAI5421992.1_7668 or lcl_JAMSHJ010000005.1_prot_KAI5412670.1_10463 or lcl_JAMSHJ010000005.1_prot_KAI5412671.1_10464 or lcl_JAMSHJ010000007.1_prot_KAI5390072.1_7668
   Rhea 10228, 10229; KEGG R01325; MetaNetX MNXR154367

4. (S)-malate hydro-lyase (fumarate-forming) (R01082), EC 4.2.1.2
   Malate ⇌ H2O, water + Fumarate  (chloroplast)
   Genes: A0A178U603
   Rhea 12460, 12461; KEGG R01082; MetaNetX MNXR99705
   Note: Imported from aragem model, gpr from Uniprot

5. 2-oxoglutarate:NAD+ 2-oxidoreductase (CoA-succinylating); (R08549), EC 1.2.1.105
   NAD+ + CoA + alpha-Ketoglutarate, 2-Oxoglutarate → NADH + CO2, carbon dioxide + Succinyl-CoA  (chloroplast)
   Genes: GRMZM2G152958_T02.CDS or GRMZM2G152958_T01.CDS or GRMZM2G145595_T02.CDS or GRMZM2G145595_T01.CDS or GRMZM2G073774_T01.CDS
   Rhea 27786, 27787; KEGG R08549; MetaNetX MNXR190634
   Note: Evidence and GPR from Uniprot or BRENDA